Prevotella melaninogenica ATCC 25845 (Bhagyasri20/ScRNA_seq), a genome-scale metabolic model of Prevotella melaninogenica ATCC 25845: subsystems with one or two reactions
The model file names no subsystems; reactions are grouped by the subsystem or pathway that their identifiers have in BiGG, VMH, KEGG or MetaCyc, so a group may be only a fragment of its pathway.

Purine metabolism
1. Deoxyadenosine Kinase (DADNK), EC 2.7.1.145, 2.7.1.74, 2.7.1.76
   ATP-energy + 2-deoxyadenosine -> ADP + DAMP(2-) + H+  (cytosol)
   Genes: (g.2241.peg.811 or g.2241.peg.565) and (g.2241.peg.565 or g.2241.peg.811)

Glutathione metabolism
1. Glutathione Peroxidase (GTHP)
   2 Reduced glutathione + Hydrogen peroxide -> Oxidized glutathione + 2 H2O  (cytosol)
   Genes: g.2241.peg.2148 or g.2241.peg.2148
2. Glutathione disulfide reductase (GTHRD)
   2 Reduced glutathione + NADP+ <-> Oxidized glutathione + H+ + NADPH  (cytosol)

Squalene and cholesterol synthesis
1. Mevalonate Kinase (ATP) Cytosol (MEVK1c)
   ATP-energy + (R)-mevalonate -> (R)-5-phosphonatomevalonate(3-) + ADP + H+  (cytosol)
   Genes: g.2241.peg.85 or g.2241.peg.598

Pyrimidine metabolism
1. Urik3 (URIK3), EC 2.7.1.48
   ITP(3-) + Uridine -> H+ + IDP(3-) + UMP  (cytosol)
   Genes: g.2241.peg.1638 or g.2241.peg.758

Vitamin B12 metabolism
1. Adenosyl cobinamide kinase (GTP) (ADOCBIK2)
   Adenosyl cobinamide + GTP -> Adenosyl cobinamide phosphate + GDP + H+  (cytosol)

Porphyrin and chlorophyll metabolism
1. Cob(I)yrinic acid a,c-diamide adenosyltransferase (CYRDAAT), EC 2.5.1.17
   ATP-energy + Cob(I)yrinate a,c diamide + H+ -> Adenosyl cobyrinate diamide + Triphosphate(5-)  (cytosol)
   Genes: 553174.6.265_31.peg
2. Ferroxidase (FERO), EC 1.16.3.1
   4 Fe2+ + 4 H+ + O2 -> 4 Fe3+ + 2 H2O  (cytosol)
   Genes: g.2241.peg.145

Purine synthesis
1. Phosphoribosylglycinamide synthetase (PRAGS)
   ATP-energy + Glycine + 5-Phospho-beta-D-ribosylamine -> ADP + N1-(5-Phospho-D-ribosyl)glycinamide + H+ + phosphate  (cytosol)
   Genes: 553174.6.1738.peg
2. Phosphoribosylglycinamide formyltransferase, irreversible (GARFTi)
   10-Formyltetrahydrofolate + N1-(5-Phospho-D-ribosyl)glycinamide -> N2-Formyl-N1-(5-phospho-D-ribosyl)glycinamide + H+ + 5,6,7,8-Tetrahydrofolate  (cytosol)
   Genes: 553174.6.1837_4.peg

Glyoxylate and dicarboxylate metabolism
1. Glycoaldehyde:CO2 ligase (GCALDL)
   CO2 + Glycolaldehyde -> H+ + 3-hydroxypyruvate  (cytosol)
   Genes: g.2241.peg.26

Valine, leucine and isoleucine degradation
1. 2-oxoisovalerate dehydrogenase (acylating; 4-methyl-2-oxopentaoate) (OIVD1r), EC 1.2.1, 1.2.1.25
   4-methyl-2-oxopentanoate + CoA + NAD+ <-> CO2 + Isovaleryl-CoA + NADH  (cytosol)
2. 2-oxoisovalerate dehydrogenase (acylating; 3-methyl-2-oxopentanoate) (OIVD3), EC 1.2.1, 1.2.1.25
   3-methyl-2-oxopentanoate + CoA + NAD+ -> (R)2-methylbutyrylCoA + CO2 + NADH  (cytosol)

Central Metabolism
1. Pyruvate,phosphate dikinase. (PPDK), EC 2.7.9.1
   ATP-energy + phosphate + Pyruvate -> AMP + H+ + Phosphoenolpyruvate + Diphosphate  (cytosol)
   Genes: g.2241.peg.1904

Vitamins and Cofactor Biosynthesis
1. Cob(II)yrinic acid a,c-diamide reductase (CYRDAR)
   2 Cob(II)yrinate a,c diamide + NADH -> 2 Cob(I)yrinate a,c diamide + H+ + NAD+  (cytosol)
   Genes: 553174.3.peg.1385
2. 1,4-dihydroxy-2-naphthoyl-CoA synthase (DHNAS)
   H+ + O-Succinylbenzoyl-CoA -> 1,4-Dihydroxy-2-naphthoyl-CoA + H2O  (cytosol)
   Genes: 553174.3.peg.2047

Aminosugars metabolism
1. Hexosaminidase (AHEXASE3), EC 3.2.1.52
   N,N-diacetylchitobiose + H2O <-> 2 N-acetyl-D-glucosamine  (cytosol)
   Genes: g.2241.peg.1302 or g.2241.peg.611 or g.2241.peg.1440 or g.2241.peg.750
2. UDP-N-Acetylglucosamine 4-Epimerase (UAG4E), EC 5.1.3.2, 5.1.3.7
   UDP-N-acetyl-alpha-D-glucosamine(2-) <-> UDP-N-acetyl-D-galactosamine(2-)  (cytosol)
   Genes: g.2241.peg.2060 or g.2241.peg.967

One carbon pool by folate
1. Glycine cleavage complex (GCCb), EC 2.1.2.10
   S-Aminomethyldihydrolipoylprotein + 5,6,7,8-Tetrahydrofolate -> Dihydrolipolprotein + 5,10-Methylenetetrahydrofolate + Ammonium  (cytosol)
   Genes: g.2241.peg.664 and g.2241.peg.510

Amino acids and related molecules
1. Histidinol-phosphate aminotransferase (EC 2.6.1.9) (HSTPTr)
   2-Oxoglutarate + L-Histidinol phosphate <-> L-glutamate + 3-(Imidazol-4-yl)-2-oxopropyl phosphate  (cytosol)
   Genes: 553174.6.1772_9.peg

Raffinose Metabolism
1. Raffinose hydrolyzing enzyme (RAFH), EC 3.2.1.26
   H2O + Raffinose -> D-Fructose + Melibiose  (cytosol)
   Genes: g.2241.peg.931

Phenylalanine, tyrosine and tryptophan biosynthesis
1. Phosphoribosylanthranilate isomerase (PRAI), EC 5.3.1.24
   N-(5-Phospho-D-ribosyl)anthranilate <-> 1-(2-Carboxyphenylamino)-1-deoxy-D-ribulose 5-phosphate  (cytosol)
   Genes: 553174.6.910_6.peg
2. Anthranilate synthase 2 (ANS2), EC 4.1.3.27
   Chorismate + Ammonium -> Anthranilate + H+ + H2O + Pyruvate  (cytosol)
   Genes: 553174.3.peg.2173

UREA CYCLE
1. Urease (UREA), EC 3.5.1.5
   2 H+ + H2O + Urea -> CO2 + 2 Ammonium  (cytosol)
   Genes: g.2241.peg.2361

Ubiquinone Biosynthesis
1. URFGTT, EC 2.1.1.163, 2.1.1.201
   2-Octaprenyl-6-methoxy-1,4-benzoquinone + S-Adenosyl-L-methionine -> 2-Octaprenyl-3-methyl-6-methoxy-1,4-benzoquinone + S-Adenosyl-L-homocysteine + H+  (cytosol)
   Genes: 553174.6.1701_13.peg

Riboflavin metabolism
1. GTP cyclohydrolase II (GTPCII)
   GTP + 3 H2O -> 2,5-Diamino-6-hydroxy-4-(5-phosphoribosylamino)-pyrimidine + Formate + 2 H+ + Diphosphate  (cytosol)
   Genes: 553174.6.401_6.peg
2. Diaminohydroxyphosphoribosylaminopyrimidine deaminase (DHPPDA)
   2,5-Diamino-6-hydroxy-4-(5-phosphoribosylamino)-pyrimidine + H+ + H2O -> 5-Amino-6-(5-phosphoribosylamino)uracil + Ammonium  (cytosol)
   Genes: g.2241.peg.605 and g.2241.peg.605

Cholesterol metabolism
1. Farnesyltranstransferase (FRTT), EC 2.5.1.29
   Farnesyl diphosphate + Isopentenyl diphosphate + H+ -> 2-trans,6-trans,10-trans-geranylgeranyl diphosphate(3-) + Diphosphate  (cytosol)
   Genes: g.2241.peg.1887 or g.2241.peg.1182

N-Glycan biosynthesis
1. Farnesyltranstransferase (Trans, Trans, Cis-Geranylgeranyl Diphosphate-Generating) (FT), EC 2.5.1.-
   Farnesyl diphosphate + Isopentenyl diphosphate -> Diphosphate + Trans,trans,cis-geranylgeranyl diphosphate  (cytosol)
   Genes: g.2241.peg.134

Galactose metabolism
1. UTP-Glucose-1-Phosphate Uridylyltransferase (GALU)
   D-Glucose 1-phosphate + H+ + UTP <-> Diphosphate + UDPglucose  (cytosol)
2. Galactokinase (GALK)
   ATP-energy + D-Galactose -> ADP + D-galactopyranose 1-phosphate + H+  (cytosol)
   Genes: g.2241.peg.939

Peptidoglycan biosynthesis
1. Glutamine synthetase (uaagmda) (GLNSP3), EC 6.3.1.2
   ATP-energy + Ammonium + Undecaprenyl-diphospho-N-acetylmuramoyl-(N-acetylglucosamine)-L-ala-D-glu-meso-2,6-diaminopimeloyl-D-ala-D-ala -> ADP + H+ + phosphate + Undecaprenyl-diphospho-N-acetylmuramoyl-(N-acetylglucosamine)-L-alanyl-D-glutaminyl-meso-2,6-diaminopimeloyl-D-alanyl-D-alanine  (cytosol)
   Genes: g.2241.peg.1422

Transport, extracellular
1. Hydrolysis of Glycylleucine (GLYLEUHYDROc), EC 3.4.11.2
   Glycylleucine + H2O <-> Glycine + L-leucine  (cytosol)
   Genes: (g.2241.peg.123 or g.2241.peg.1090) or (g.2241.peg.756 or g.2241.peg.77)
2. Hydrolysis of Prolylglycine (GLYPROPRO1c), EC 3.4.13.18
   Glycylproline + H2O <-> Glycine + L-proline  (cytosol)
   Genes: (g.2241.peg.123 or g.2241.peg.1090) or (g.2241.peg.77 or g.2241.peg.756)

Alternate Carbon and Nitrogen source, Dipeptide Metabolism
1. Hydrolysis of Glycylphenylalanine (GLYPHEHYc), EC 3.4.11.2, 3.4.13
   Glycylphenylalanine + H2O <-> Glycine + L-phenylalanine  (cytosol)
   Genes: (g.2241.peg.1090 or g.2241.peg.123) or (g.2241.peg.77 or g.2241.peg.756)

Nitrogen metabolism
1. Carboxylic Acid Dissociation (H2CO3D)
   CO2 + H2O <-> H+ + Bicarbonate  (cytosol)
   Genes: g.2241.peg.226

Teichoic acid biosynthesis
1. Trans-hexaprenyltranstransferase (HEXTT), EC 2.5.1.-
   All-trans-Hexaprenyl diphosphate + Isopentenyl diphosphate -> All-trans-Heptaprenyl diphosphate + Diphosphate  (cytosol)
   Genes: g.2241.peg.1887 or g.2241.peg.1182

Nucleotides and nucleic acids
1. NAD kinase (dTTP) (NADK2), EC 2.7.1.23
   DTTP + NAD+ -> DTDP + H+ + NADP+  (cytosol)
   Genes: g.2241.peg.32

Pyrimidine synthesis
1. Orotidine-5'-phosphate pyrophosphate phosphoribosyltransferase (OROTPT)
   Orotate + 5-Phospho-alpha-D-ribose 1-diphosphate -> Orotidine 5-phosphate + Diphosphate  (cytosol)
   Genes: 553174.6.1270_13.peg

Vitamin B6 metabolism
1. NAD-dependent threonine 4-phosphate dehydrogenase (PHTHRDH)
   NAD+ + O-Phospho-4-hydroxy-L-threonine <-> 2-Amino-3-oxo-4-phosphonooxybutyrate + H+ + NADH  (cytosol)
   Genes: 553174.6.930_6.peg
2. 4-hydroxythreonine-4-phosphate dehydrogenase (AMOPBHL)
   2-Amino-3-oxo-4-phosphonooxybutyrate + H+ -> 3-Amino-2-oxopropyl phosphate + CO2  (cytosol)
   Genes: g.2241.peg.2247

CoA Biosynthesis
1. Phosphopantothenate-Cysteine Ligase (PPNCL3), EC 6.3.2, 6.3.2.5
   D-4-Phosphopantothenate + ATP-energy + L-cysteine -> N-((R)-4-Phosphopantothenoyl)-L-cysteine + AMP + Diphosphate  (cytosol)
   Genes: 553174.3.peg.1804

Cofactor and Prosthetic Group Metabolism
1. Hydrogen peroxide reductase (thioredoxin) (THIORDXi), EC 1.11.1.15, 1.11.1.16
   Hydrogen peroxide + Reduced thioredoxin -> 2 H2O + Oxidized thioredoxin  (cytosol)
   Genes: g.2241.peg.1899 or g.2241.peg.2328

Sulfur metabolism
1. Thioredoxin reductase (EC 1.8.1.9) (TRDRr)
   H+ + NADPH + Oxidized thioredoxin <-> NADP+ + Reduced thioredoxin  (cytosol)
   Genes: g.2241.peg.422

Nicotinate and nicotinamide metabolism
1. NAPRTase (NAPRT), EC 2.4.2.11
   H+ + Nicotinate + 5-Phospho-alpha-D-ribose 1-diphosphate -> Nicotinate-D-ribonucleotide + Diphosphate  (cytosol)
   Genes: g.2241.peg.2084

Glyoxylate Metabolism
1. ATP:(R)-Glycerate 3-Phosphotransferase Ec:2.7.1.31 (r0339)
   ATP-energy + D-glycerate -> 3-Phospho-D-glycerate + ADP + H+  (cytosol)
   Genes: g.2241.peg.2274 or g.2241.peg.563

Purine catabolism
1. 5aizc decarboxylase (5AIZCDC)
   5-amino-1-(5-phospho-D-ribosyl)imidazole-4-carboxylate + H+ -> 5-amino-1-(5-phospho-D-ribosyl)imidazole + CO2  (cytosol)
   Genes: (unknown gene and g.2241.peg.1728) or g.2241.peg.1728
2. Ureidoglycine aminohydrolase (URDGLYAH)
   H2O + Ureidoglycine <-> Ammonium + (S)-Ureidoglycolate  (cytosol)
   Genes: g.2241.peg.2301

Fatty Acid Degradation
1. Fatty-acid--CoA ligase (tetradecanoate) (FACOAL140)
   ATP-energy + CoA + Tetradecanoate (n-C14:0) <-> AMP + Diphosphate + Tetradecanoyl-CoA (n-C14:0CoA)  (cytosol)
   Genes: g.2241.peg.1447 or g.2241.peg.258 or g.2241.peg.984 or g.2241.peg.1667

Fatty acid activation
1. Fatty-Acid- Coenzyme A Ligase (Hexadecenoate) (FACOAL161)
   ATP-energy + CoA + Hexadecenoate (n-C16:1) <-> AMP + Palmitoleyl-CoA(4-) + Diphosphate  (cytosol)
   Genes: g.2241.peg.1447 or g.2241.peg.258 or g.2241.peg.1667 or g.2241.peg.984

Glycine, serine and threonine metabolism
1. Glycine-cleavage complex (GCCa), EC 1.4.4.2
   Glycine + H+ + Lipoylprotein -> S-Aminomethyldihydrolipoylprotein + CO2  (cytosol)
   Genes: g.2241.peg.159 or g.2241.peg.549

Methylglyoxal Metabolism
1. Hydroxyacylglutathione Hydrolase (GLYOX), EC 3.1.2.6
   H2O + (R)-S-lactoylglutathionate(1-) -> Reduced glutathione + H+ + D-lactate  (cytosol)
   Genes: g.2241.peg.420

Phenylalanine metabolism
1. L-arogenate:2-oxoglutarate aminotransferase (LARGNAT)
   L-Arogenate + Oxaloacetate <-> L-aspartate + Prephenate  (cytosol)
   Genes: 553174.6.1772_20.peg or 553174.6.1775_21.peg or 553174.6.402_21.peg

Vitamin B2 metabolism
1. 5-Nucleotidase (dTMP) (NTD5_a), EC 3.1.3.35, 3.1.3.5, 3.1.3.89
   H2O + NMN -> phosphate + N-Ribosylnicotinamide  (cytosol)
   Genes: g.2241.peg.1109 or g.2241.peg.1528 or g.2241.peg.1197

Nitrate Reduction Pathway
1. Cytochrome c nitrite reductase (NTRIR5)
   6 Ferricytochrome c + 2 H2O + Ammonium <-> 6 Ferrocytochrome C + 8 H+ + Nitrite  (cytosol)
   Genes: g.2241.peg.2203

Aminobenzoate degradation
1. 4-Nitrophenyl phosphate phosphohydrolase (4NTPPH2)
   H2O + 4-nitrophenyl phosphate(2-) -> H+ + phosphate + 4-nitrophenolate  (cytosol)
   Genes: g.2241.peg.21
2. 4 hydroxybenzoate carboxy lyase phenol forming (4HBZCL)
   4-hydroxybenzoate + H+ <-> CO2 + Phenol  (cytosol)
   Genes: g.2241.peg.1580

Butanoate metabolism
1. Butyrate kinase, reversible (BUTKr), EC 2.7.2.7
   ATP-energy + Butyrate <-> ADP + Butanoyl phosphate  (cytosol)
   Genes: g.2241.peg.2189
2. Phosphate butyryltransferase (EC 2.3.1.19) (PBUTT)
   Butanoyl-CoA + phosphate <-> Butanoyl phosphate + CoA  (cytosol)
   Genes: g.2241.peg.2243

Inositol phosphate metabolism
1. Myo-inositol-1-phosphate isomerase (MI1PI)
   1D-myo-inositol 1-phosphate(2-) <-> D-Glucose 6-phosphate  (cytosol)
   Genes: g.2241.peg.572

Ascorbate and aldarate metabolism
1. 2-Dehydro-3-deoxy-L-arabinonate hydro-lyase (2DDPENTHL)
   2-Dehydro-3-deoxy-L-pentonate -> 2,5-Dioxopentanoate + H2O  (cytosol)
   Genes: g.2241.peg.784

Plant polysaccharide degradation
1. Inulin degradation by beta-2->1-fructanase (INULINASE)
   29 H2O + Chicory inulin -> 29 D-Fructose + D-glucose  (cytosol)

Tryptophan metabolism
1. Tryptophan transaminase (TRPTA), EC 2.6.1.27
   2-Oxoglutarate + L-tryptophan <-> L-glutamate + Indolepyruvate  (cytosol)
   Genes: 553174.6.peg.1772

Transport
1. Octadecanoate transport via proton symport, periplasmatic (OCDCAt2pp)
   H+ [periplasm] + Octadecanoate (n-C18:0) [periplasm] -> H+ [cytosol] + Octadecanoate (n-C18:0) [cytosol]
2. Tetradecanoate transport via proton symport, periplasmatic (TTDCAt2pp)
   H+ [periplasm] + Tetradecanoate (n-C14:0) [periplasm] -> H+ [cytosol] + Tetradecanoate (n-C14:0) [cytosol]

Transport, ABC system
1. Mannose transport via ABC transporter, periplasmatic (MANabcpp)
   ATP-energy [cytosol] + H2O [cytosol] + D-Mannose [periplasm] -> ADP [cytosol] + H+ [cytosol] + D-Mannose [cytosol] + phosphate [cytosol]